ST32122_grampos_2022gapclosed (jeremymchacon/comets_protocols): Histidine metabolism
Organism: an organism or community that the file does not name
16 reactions and 21 genes.
The model file names no subsystems; reactions are grouped by the subsystem or pathway that their identifiers have in BiGG, VMH, KEGG or MetaCyc, so a group may be only a fragment of its pathway.

- Allantoate + H2O <=> (-)-Ureidoglycolate + Urea in the cytosol. Allantoate amidinohydrolase  reversible (EC 3.5.3.4), encoded by G_ST2767714838 or ST2767718393.
- ATP + Alpha-D-Ribose 5-phosphate <=> AMP + H+ + 5-Phospho-alpha-D-ribose 1-diphosphate in the cytosol. Phosphoribosylpyrophosphate synthetase (EC 2.7.6.1), encoded by G_ST2767713729 or ST2767718316.
- ATP + 5-Phospho-alpha-D-ribose 1-diphosphate => Diphosphate + 1-(5-Phosphoribosyl)-ATP in the cytosol. ATP phosphoribosyltransferase (EC 2.4.2.17), encoded by ST2767720548.
- H2O + 1-(5-Phosphoribosyl)-ATP => H+ + Diphosphate + 1-(5-Phosphoribosyl)-AMP in the cytosol. Phosphoribosyl-ATP pyrophosphatase (EC 3.6.1.31), encoded by ST2767720547.
- H2O + 1-(5-Phosphoribosyl)-AMP => 1-(5-Phosphoribosyl)-5-[(5-phosphoribosylamino)methylideneamino]imidazole-4-carboxamide in the cytosol. Phosphoribosyl-AMP cyclohydrolase (EC 3.5.4.19), encoded by ST2767719661.
- 1-(5-Phosphoribosyl)-5-[(5-phosphoribosylamino)methylideneamino]imidazole-4-carboxamide <=> 5-[(5-phospho-1-deoxyribulos-1-ylamino)methylideneamino]-1-(5-phosphoribosyl)imidazole-4-carboxamide in the cytosol. 1-(5-phosphoribosyl)-5-[(5-phosphoribosylamino)methylideneamino)imidazole-4-carboxamide isomerase (EC 5.3.1.16), encoded by ST2767719655.
- L-Glutamine + 5-[(5-phospho-1-deoxyribulos-1-ylamino)methylideneamino]-1-(5-phosphoribosyl)imidazole-4-carboxamide => 5-Amino-1-(5-Phospho-D-ribosyl)imidazole-4-carboxamide + D-erythro-1-(Imidazol-4-yl)glycerol 3-phosphate + L-Glutamate + H+ in the cytosol. Imidazole-glycerol-3-phosphate synthase (EC 4.1.3.-), encoded by ST2767719657.
- D-erythro-1-(Imidazol-4-yl)glycerol 3-phosphate => H2O + 3-(Imidazol-4-yl)-2-oxopropyl phosphate in the cytosol. Imidazoleglycerol-phosphate dehydratase (EC 4.2.1.19), encoded by ST2767719652.
- L-Glutamate + 3-(Imidazol-4-yl)-2-oxopropyl phosphate => 2-Oxoglutarate + L-Histidinol phosphate in the cytosol. Histidinol-phosphate transaminase (EC 2.6.1.9), encoded by G_ST2767717599 or ST2767719651 or ST2767719910.
- H2O + L-Histidinol phosphate => L-Histidinol + Phosphate in the cytosol. Histidinol-phosphatase (EC 3.1.3.15), encoded by ST2767714740.
- H2O + L-Histidinol + 2 NAD+ => 3 H+ + L-Histidine + 2 NADH in the cytosol. Histidinol dehydrogenase (EC 1.1.1.23), encoded by G_ST2767719650 or ST2767721256.
- L-Histidine => Ammonium + Urocanate in the cytosol. Histidase r (EC 4.3.1.3), encoded by G_ST2767716394 or ST2767718384.
- H2O + Urocanate => 4-Imidazolone-5-propanoate in the cytosol. Urocanase (EC 4.2.1.49), encoded by ST2767718392.
- H2O + 4-Imidazolone-5-propanoate => H+ + N-Formimidoyl-L-glutamate in the cytosol. Imidazolonepropionase (EC 3.5.2.7), encoded by ST2767718395.
- 2 H+ + H2O + N-Formimidoyl-L-glutamate => Ammonia + N-Formyl-L-glutamate in the cytosol. FORGLUIH (EC 3.5.3.13), encoded by ST2767718394.
- H2O + N-Formyl-L-glutamate => Formate + L-Glutamate + 2 H+ in the cytosol. N-Formyl-L-glutamate amidohydrolase (EC 3.5.1.68), no gene assigned.

Genes: G_ST2767714838, ST2767718393, ST2767720548, ST2767718394, G_ST2767716394, ST2767718384, G_ST2767719650, ST2767721256, ST2767714740, G_ST2767717599, ST2767719651, ST2767719910, ST2767719657, ST2767719652, ST2767718395, ST2767719661, ST2767720547, ST2767719655, G_ST2767713729, ST2767718316, ST2767718392